Pathway: Starch and sucrose metabolism - Pseudomonas putida HB3267
KEGG pathway ppuh00500
Organism: Pseudomonas putida HB3267 (Prokaryotes > Bacteria > other Gammaproteobacteria > Pseudomonas)
The steps and any description are KEGG's general ones. This genome's genes are matched to them by orthology.
Class: Metabolism > Carbohydrate metabolism

[Trehalose biosynthesis, D-glucose-1P => trehalose (module M00565, partly present)]
1. D-Glucose 1-phosphate => ADP-glucose. Reaction R00948. No gene is listed for this step.
2. ADP-glucose => Amylose. ADP-glucose + Amylose <=> ADP + Amylose (R02421, EC 2.4.1.21). Catalysed by starch synthase: glgA (B479_17175).
3. Amylose <=> Starch (R02110, EC 2.4.1.18). Catalysed by 1,4-alpha-glucan branching enzyme: B479_17215.
4. Starch => Maltodextrin. Starch + n H2O <=> (n+1) Maltodextrin (R11261, EC 3.2.1.68). Catalysed by isoamylase: B479_17200.
5. Maltodextrin <=> 1-alpha-D-[(1->4)-alpha-D-Glucosyl](n-1)-alpha-D-glucopyranoside (R01824, EC 5.4.99.15). Catalysed by (1->4)-alpha-D-glucan 1-alpha-D-glucosylmutase: B479_17190.
6. 1-alpha-D-[(1->4)-alpha-D-Glucosyl](n-1)-alpha-D-glucopyranoside => alpha,alpha-Trehalose. 1-alpha-D-[(1->4)-alpha-D-Glucosyl](n-1)-alpha-D-glucopyranoside + H2O <=> alpha,alpha-Trehalose + Maltodextrin (R11256, EC 3.2.1.141). Catalysed by maltooligosyltrehalose trehalohydrolase: B479_17180.

[Glycogen degradation, glycogen => glucose-6P (module M00855, partly present)]
1. Starch => D-Glucose 1-phosphate. Starch + Orthophosphate <=> Amylose + D-Glucose 1-phosphate (R02111, EC 2.4.1.1). Catalysed by glycogen phosphorylase: B479_24670; 4-alpha-glucanotransferase: B479_17185.
2. D-Glucose 1-phosphate <=> D-Glucose 6-phosphate (R08639, EC 5.4.2.2). Catalysed by phosphoglucomutase: B479_15285; phosphomannomutase / phosphoglucomutase: B479_26180.

[Further reactions]
  D-Glucose 1-phosphate => UDP-glucose. UTP + D-Glucose 1-phosphate <=> Diphosphate + UDP-glucose (R00289, EC 2.7.7.9). Catalysed by UTP--glucose-1-phosphate uridylyltransferase: B479_16445.
  D-Glucose => D-Glucose 6-phosphate. ATP + D-Glucose <=> ADP + D-Glucose 6-phosphate (R00299, EC 2.7.1.2). Catalysed by glucokinase: glk (B479_05335).
  D-Glucose 6-phosphate <=> D-Fructose 6-phosphate (R00771, EC 5.3.1.9). Catalysed by glucose-6-phosphate isomerase: pgi (B479_22845).
  alpha-Maltose 1-phosphate => Amylose. alpha-Maltose 1-phosphate + Amylose(n) <=> Orthophosphate + Amylose(n+2) (R09994, EC 2.4.99.16). Catalysed by starch synthase (maltosyl-transferring): B479_17225.
  Cellobiose => D-Glucose. Cellobiose + H2O <=> 2 D-Glucose (R00306, EC 3.2.1.21). Catalysed by beta-glucosidase: B479_21365.
  Cellodextrin => Cellobiose + D-Glucose. Cellodextrin + (n-2) H2O <=> (n-2) D-Glucose + Cellobiose (R02887, EC 3.2.1.21). Catalysed by beta-glucosidase: B479_21365.
  Starch <=> Dextrin + Maltose (R02112, EC 3.2.1.1). Catalysed by maltose alpha-D-glucosyltransferase / alpha-amylase: B479_17220.
  Maltose <=> alpha,alpha-Trehalose (R01557, EC 5.4.99.16). Catalysed by maltose alpha-D-glucosyltransferase / alpha-amylase: B479_17220.
  Maltose => D-Glucose + Amylose. Amylose + n D-Glucose <=> n Maltose (R05196, EC 2.4.1.25). Catalysed by 4-alpha-glucanotransferase: B479_17185.
  Maltodextrin => Maltose. Maltodextrin + H2O <=> Maltose (R11262, EC 3.2.1.1). Catalysed by maltose alpha-D-glucosyltransferase / alpha-amylase: B479_17220.
  beta-D-Glucoside => D-Glucose. beta-D-Glucoside + H2O <=> D-Glucose + ROH (R03527, EC 3.2.1.21). Catalysed by beta-glucosidase: B479_21365.
